One subsystem of The Consensus Genome-Scale Metabolic Model of Yeast (hongzhonglu/digital_cell_course), a genome-scale metabolic model of Saccharomyces cerevisiae S288C: 12 reactions and 55 genes.

1. ATP synthase, EC 3.6.3.14
   ADP [mitochondrion] + 3 H+ [cytoplasm] + phosphate [mitochondrion] -> ATP [mitochondrion] + 2 H+ [mitochondrion] + H2O [mitochondrion]
   Genes: ATP8 [Q0080] and ATP6 [Q0085] and OLI1 [Q0130] and ATP1 [YBL099W] and ATP3 [YBR039W] and ATP16 [YDL004W] and ATP5 [YDR298C] and ATP17 [YDR377W] and ATP2 [YJR121W] and ATP7 [YKL016C] and ATP14 [YLR295C] and ATP18 [YML081C-A] and ATP4 [YPL078C] and ATP15 [YPL271W] and TIM11 [YDR322C-A] and ATP20 [YPR020W] and ATP19 [YOL077W-A]
   Evidence: PMID 6223276, 10576729

2. inorganic diphosphatase, EC 3.6.1.1
   diphosphate + H2O -> H+ + 2 phosphate  (cytoplasm)
   Genes: IPP1 [YBR011C]
   Evidence: PMID 8224193

3. inorganic diphosphatase, EC 3.6.1.1
   diphosphate + H2O -> H+ + 2 phosphate  (mitochondrion)
   Genes: PPA2 [YMR267W]
   Evidence: PMID 1648084

4. NADH dehydrogenase, cytosolic/mitochondrial, EC 1.6.5.9
   H+ [cytoplasm] + NADH [cytoplasm] + ubiquinone-6 [mitochondrion] -> NAD [cytoplasm] + ubiquinol-6 [mitochondrion]
   Genes: NDE2 [YDL085W] or NDE1 [YMR145C]
   Evidence: PMID 9733747

5. NADH:ubiquinone oxidoreductase, EC 1.6.5.9
   H+ + NADH + ubiquinone-6 -> NAD + ubiquinol-6  (mitochondrion)
   Genes: NDI1 [YML120C]

6. polyphosphate polymerase, c, EC 2.7.4.1
   2 ATP [cytoplasm] + H2O [cytoplasm] -> 2 ADP [cytoplasm] + H+ [cytoplasm] + polyphosphate [vacuole]
   Genes: VTC4 [YJL012C]
   Note: Volatile esters and polyphosphate curation (PR #337)

7. polyphosphate phosphohydrolase, v, EC 3.6.1.10, 3.6.1.11
   H2O + polyphosphate <-> H+ + 2 phosphate  (vacuole)
   Genes: PPX1 [YHR201C] or PPN1 [YDR452W]
   Note: Volatile esters and polyphosphate curation (PR #337)

8. polyphosphate phosphohydrolase, m, EC 3.6.1.10, 3.6.1.11
   H2O + polyphosphate <-> H+ + 2 phosphate  (mitochondrion)
   Genes: PPX1 [YHR201C] or PPN1 [YDR452W]
   Note: Volatile esters and polyphosphate curation (PR #337)

9. polyphosphate phosphohydrolase, n, EC 3.6.1.10, 3.6.1.11
   H2O + polyphosphate <-> H+ + 2 phosphate  (nucleus)
   Genes: PPX1 [YHR201C] or PPN1 [YDR452W]
   Note: Volatile esters and polyphosphate curation (PR #337)

10. ferrocytochrome-c:oxygen oxidoreductase, EC 1.9.3.1
   ferrocytochrome c [mitochondrion] + 1.266 H+ [mitochondrion] + 0.25 oxygen [mitochondrion] -> ferricytochrome c [mitochondrion] + 0.633 H+ [cytoplasm] + 0.5 H2O [mitochondrion]
   Genes: (COX1 [Q0045] and COX2 [Q0250] and COX3 [Q0275] and COX9 [YDL067C] and CYC7 [YEL039C] and COX4 [YGL187C] and COX13 [YGL191W] and COX6 [YHR051W] and COX5B [YIL111W] and COX12 [YLR038C] and COX8 [YLR395C] and COX7 [YMR256C]) or (COX1 [Q0045] and COX2 [Q0250] and COX3 [Q0275] and COX9 [YDL067C] and CYC7 [YEL039C] and COX4 [YGL187C] and COX13 [YGL191W] and COX6 [YHR051W] and COX12 [YLR038C] and COX8 [YLR395C] and COX7 [YMR256C] and COX5A [YNL052W]) or (COX1 [Q0045] and COX2 [Q0250] and COX3 [Q0275] and COX9 [YDL067C] and COX4 [YGL187C] and COX13 [YGL191W] and COX6 [YHR051W] and COX5B [YIL111W] and CYC1 [YJR048W] and COX12 [YLR038C] and COX8 [YLR395C] and COX7 [YMR256C]) or (COX1 [Q0045] and COX2 [Q0250] and COX3 [Q0275] and COX9 [YDL067C] and COX4 [YGL187C] and COX13 [YGL191W] and COX6 [YHR051W] and CYC1 [YJR048W] and COX12 [YLR038C] and COX8 [YLR395C] and COX7 [YMR256C] and COX5A [YNL052W]) or (COX1 [Q0045] and COX2 [Q0250] and COX3 [Q0275] and COX9 [YDL067C] and COX23 [YHR116W] and COX20 [YDR231C] and COX18 [YGR062C] and COX16 [YJL003W] and COX11 [YPL132W] and COX19 [YLL018C-A])
   Evidence: PMID 21964735
   Note: MetaNetX ID curated (PR #220)

11. ubiquinol:ferricytochrome c reductase, EC 1.10.2.2
   2 ferricytochrome c [mitochondrion] + 1.266 H+ [mitochondrion] + ubiquinol-6 [mitochondrion] -> 2 ferrocytochrome c [mitochondrion] + 2.532 H+ [cytoplasm] + ubiquinone-6 [mitochondrion]
   Genes: (COB [Q0105] and COR1 [YBL045C] and QCR7 [YDR529C] and RIP1 [YEL024W] and CYC7 [YEL039C] and QCR6 [YFR033C] and QCR9 [YGR183C] and QCR10 [YHR001W-A] and QCR8 [YJL166W] and CYT1 [YOR065W] and QCR2 [YPR191W]) or (COB [Q0105] and COR1 [YBL045C] and QCR7 [YDR529C] and RIP1 [YEL024W] and QCR6 [YFR033C] and QCR9 [YGR183C] and QCR10 [YHR001W-A] and QCR8 [YJL166W] and CYC1 [YJR048W] and CYT1 [YOR065W] and QCR2 [YPR191W])

12. thiosulfate:ferricytochrome-c oxidoreductase, EC 1.8.2.2
   2 ferricytochrome c [mitochondrion] + 2 thiosulfate [cytoplasm] <-> 2 ferrocytochrome c [mitochondrion] + tetrathionate [cytoplasm]
   Note: added after the Biolog update (PR #149); R00029;tetrathionate_S Source | MetaNetX ID curated (PR #220) | KEGG ID curated (PR #220) | model.S(2597,3743) curated (PR #222) | model.S(2598,3743) curated (PR #222)

Genes: ATP8, ATP6, OLI1, ATP1, ATP3, ATP16, ATP5, ATP17, ATP2, ATP7, ATP14, ATP18, ATP4, ATP15, TIM11, ATP20, ATP19, COX1, COX2, COX3, COX9, CYC7, COX4, COX13, COX6, COX5B, COX12, COX8, COX7, COX5A, CYC1, COX23, COX20, COX18, COX16, COX11, COX19, COB, COR1, QCR7, RIP1, QCR6, QCR9, QCR10, QCR8, CYT1, QCR2, IPP1, PPA2, NDE2, NDE1, NDI1, VTC4, PPX1, PPN1

Subsystem: Oxidative phosphorylation